Cardiolipin Biosynthesis CL(10:0/14:1(11Z)/16:1(9Z)/22:1(9Z)) (PW004361)

Organism: Saccharomyces cerevisiae S288C
Source: YMDB

Proteins
Probable 1-acyl-sn-glycerol-3-phosphate acyltransferase (SLC1, YDL052C, P33333); Glycerol-3-phosphate O-acyltransferase 1 (GPT1, YBL011W, P32784); Glycerol-3-phosphate O-acyltransferase 2 (GPT2, YKR067W, P36148); Lysophospholipid acyltransferase (ALE1, YOR175C, Q08548); CDP-diacylglycerol--glycerol-3-phosphate 3-phosphatidyltransferase (PGS1, YCL004W, P25578); Phosphatidate cytidylyltransferase (CDS1, YBR029C, P38221); Cardiolipin synthase (CRD1, YDL142C, Q07560); Lipase 5 (TGL5, YOR081C, Q12043); Lipase 4 (TGL4, YKR089C, P36165); Phosphatidylglycerophosphatase GEP4, mitochondrial (GEP4, YHR100C, P38812); Taz1p (N1NWI7); Cld1p (N1P9W4); Mitochondrial distribution and morphology protein 35 (MDM35, YKL053C-A, O60200); Mitochondrial distribution and morphology protein 10 (MDM10, YAL010C, P18409); Maintenance of mitochondrial morphology protein 1 (MMM1, YLL006W, P41800); Mitochondrial distribution and morphology protein 34 (MDM34, YGL219C, P53083); Phosphatidate cytidylyltransferase, mitochondrial (TAM41, YGR046W, P53230); Protein UPS1, mitochondrial (UPS1, YLR193C, Q05776); Lysophosphatidic acid:oleoyl-CoA acyltransferase 1 (LOA1, YPR139C, Q06508); Mitochondrial distribution and morphology protein 12 (MDM12, YOL009C, Q92328)

Metabolites
Coenzyme A; Glycerol 3-phosphate; Pyrophosphate; LPA(16:0/0:0); Cytidine triphosphate; Palmityl-CoA; Dihydroxyacetone phosphate; Cytidine monophosphate; NADPH; NADP; hexadec-2-enoyl-CoA; palmitoyl-CoA; hydron; water; phosphate; PA(16:0/16:1(9Z)); CL(10:0/14:1(11Z)/16:1(9Z)/22:1(9Z)); 1-MLCL(0:0/16:0/16:0/16:0); 2-MLCL(16:0/16:0/16:0/0:0); CDP-DG(10:0/14:1(11Z)); CDP-DG(16:1(9Z)/22:1(9Z)); PA(10:0/14:1(11Z)); PGP(16:0/16:0); PG(16:0/16:0); Glycerone phosphate

Reactions of these enzymes among the pathway's metabolites
1. PA(10:0/14:1(11Z)) + Hydrogen Ion + Cytidine triphosphate => Pyrophosphate + CDP-DG(10:0/14:1(11Z)); enzyme: Phosphatidate cytidylyltransferase (CDS1), Phosphatidate cytidylyltransferase, mitochondrial (TAM41)
2. CDP-DG(10:0/14:1(11Z)) + Glycerol 3-phosphate => PGP(16:0/16:0) + Hydrogen Ion + Cytidine monophosphate; enzyme: CDP-diacylglycerol--glycerol-3-phosphate 3-phosphatidyltransferase (PGS1)
3. PGP(16:0/16:0) + water => phosphate + PG(16:0/16:0); enzyme: Phosphatidylglycerophosphatase GEP4, mitochondrial (GEP4)
4. PG(16:0/16:0) + CDP-DG(16:1(9Z)/22:1(9Z)) => Cytidine monophosphate + Hydrogen Ion + CL(10:0/14:1(11Z)/16:1(9Z)/22:1(9Z)); enzyme: Cardiolipin synthase (CRD1)
5. CL(10:0/14:1(11Z)/16:1(9Z)/22:1(9Z)) => 1-MLCL(0:0/16:0/16:0/16:0); enzyme: Cld1p (N1P9W4)
6. 2-MLCL(16:0/16:0/16:0/0:0) => CL(10:0/14:1(11Z)/16:1(9Z)/22:1(9Z)); enzyme: Taz1p (N1NWI7)